Citrate cycle (TCA cycle) in Clostridium sp. CAG:62
Subsystem of 1262828.0 (lanl/friendlyNets), a genome-scale metabolic model of Clostridium sp. CAG:62. It holds 6 reactions and 6 genes.
The model file names no subsystems; reactions are grouped by the subsystem or pathway that their identifiers have in BiGG, VMH, KEGG or MetaCyc, so a group may be only a fragment of its pathway.

- L-Malate <-> H2O + Fumarate in the cytosol. (S)-malate hydro-lyase (fumarate-forming) (EC 4.2.1.2), encoded by CDD74178.1 or CDD74179.1.
- Isocitrate + NADP <-> NADPH + H+ + Oxalosuccinate in the cytosol. Isocitrate:NADP+ oxidoreductase (decarboxylating) (EC 1.1.1.42), encoded by CDD73307.1.
- Oxalosuccinate + H+ -> 2-Oxoglutarate + CO2 in the cytosol. oxalosuccinate carboxy-lyase (2-oxoglutarate-forming) (EC 1.1.1.42, 4.1.1.-), encoded by CDD73307.1.
- Isocitrate <-> cis-Aconitate + H2O in the cytosol. isocitrate hydro-lyase (cis-aconitate-forming) (EC 4.2.1.3), encoded by CDD74869.1.
- Citrate <-> H2O + cis-Aconitate in the cytosol. citrate hydro-lyase (cis-aconitate-forming) (EC 4.2.1.3, 4.2.1.4), encoded by CDD74869.1.
- H2O + Acetyl-CoA + Oxaloacetate -> CoA + H+ + Citrate in the cytosol. acetyl-CoA:oxaloacetate C-acetyltransferase (thioester-hydrolysing) (EC 2.3.3.1, 2.3.3.16, 2.3.3.3), encoded by CDD74587.1 or CDD74466.1.